A KEGG organism pathway
Organism: Kocuria rosea (Prokaryotes > Bacteria > Actinomycetota > Kocuria) (part 6 of 7)
Derived from the reference map by orthology, which does not show that the pathway is active here.

Further reactions
* (S)-3-Methyl-2-oxopentanoic acid <=> [Dihydrolipoyllysine-residue (2-methylpropanoyl)transferase] S-(2-methylbutanoyl)dihydrolipoyllysine. (S)-3-Methyl-2-oxopentanoic acid + Enzyme N6-(lipoyl)lysine <=> [Dihydrolipoyllysine-residue (2-methylpropanoyl)transferase] S-(2-methylbutanoyl)dihydrolipoyllysine + CO2 (R04225, EC 1.2.4.4). Catalysed by 2-oxoisovalerate dehydrogenase E1 component subunit alpha: EQG70_04270, EQG70_15340; 2-oxoisovalerate dehydrogenase E1 component subunit beta: EQG70_04275, EQG70_15345.
* (S)-2-Methylbutanoyl-CoA <=> [Dihydrolipoyllysine-residue (2-methylpropanoyl)transferase] S-(2-methylbutanoyl)dihydrolipoyllysine. (S)-2-Methylbutanoyl-CoA + Enzyme N6-(dihydrolipoyl)lysine <=> CoA + [Dihydrolipoyllysine-residue (2-methylpropanoyl)transferase] S-(2-methylbutanoyl)dihydrolipoyllysine (R03174, EC 2.3.1.168). Catalysed by 2-oxoisovalerate dehydrogenase E2 component (dihydrolipoyl transacylase): EQG70_04280, EQG70_15350.
* alpha-D-Glucose <=> D-Fructose (R00878, EC 5.3.1.5). Catalysed by xylose isomerase: EQG70_16330.
* D-Fructose <=> D-Fructose 6-phosphate. ATP + D-Fructose <=> ADP + D-Fructose 6-phosphate (R00760, EC 2.7.1.4). Catalysed by fructokinase: EQG70_14630.
* D-Fructose 1-phosphate <=> Glycerone phosphate. D-Fructose 1-phosphate <=> Glycerone phosphate + D-Glyceraldehyde (R02568, EC 4.1.2.13). Catalysed by fructose-bisphosphate aldolase, class II: EQG70_03180.
* D-Fructose 1-phosphate <=> D-Fructose 1,6-bisphosphate. ATP + D-Fructose 1-phosphate <=> ADP + D-Fructose 1,6-bisphosphate (R13203, EC 2.7.1.56). Catalysed by 1-phosphofructokinase: EQG70_13795.
* D-Fructose <=> D-Fructose 1-phosphate. Protein N(pi)-phospho-L-histidine + D-Fructose <=> Protein histidine + D-Fructose 1-phosphate (R03232, EC 2.7.1.202). Catalysed by fructose PTS system EIIBC or EIIC component: EQG70_13790.
* alpha-D-Glucose <=> beta-D-Glucose (R01602, EC 5.1.3.3). Catalysed by aldose 1-epimerase: EQG70_16810.
* beta-D-Glucose <=> beta-D-Glucose 6-phosphate. Polyphosphate + beta-D-Glucose <=> Polyphosphate + beta-D-Glucose 6-phosphate (R02187, EC 2.7.1.63). Catalysed by polyphosphate glucokinase: EQG70_01095, EQG70_04700, EQG70_11160.
* alpha-D-Glucose <=> Dextrin. Dextrin + H2O <=> D-Glucose + Dextrin (R01791, EC 3.2.1.10). Catalysed by oligo-1,6-glucosidase: EQG70_05110.
* CTP <=> CMP. CTP + H2O <=> CMP + Diphosphate (R00515, EC 3.6.1.-). Catalysed by nucleoside triphosphate pyrophosphatase: EQG70_12280.
* CMP <=> Cytidine. CMP + H2O <=> Cytidine + Orthophosphate (R00511, EC 3.1.3.5). Catalysed by 5'-nucleotidase: EQG70_14090, EQG70_14095; 5'-nucleotidase: EQG70_09020.
* Cytidine <=> Uridine. Cytidine + H2O <=> Uridine + Ammonia (R01878, EC 3.5.4.5). Catalysed by cytidine deaminase: EQG70_13255.
* CDP <=> CMP. ATP + CMP <=> ADP + CDP (R00512, EC 2.7.4.25). Catalysed by CMP/dCMP kinase: cmk (EQG70_11395).
* dCTP <=> dUTP. dCTP + H2O <=> dUTP + Ammonia (R02325, EC 3.5.4.13). Catalysed by dCTP deaminase: EQG70_04515.
* dUDP <=> dUMP. ATP + dUMP <=> ADP + dUDP (R02098, EC 2.7.4.9). Catalysed by dTMP kinase: EQG70_08380, EQG70_14010.
* L-Serine <=> Dehydroalanine. L-Serine <=> Dehydroalanine + H2O (R00590, EC 4.3.1.17). Catalysed by L-serine dehydratase: EQG70_00245, EQG70_16555.
* L-Serine <=> 5,10-Methylenetetrahydromethanopterin. L-Serine + 5,6,7,8-Tetrahydromethanopterin <=> 5,10-Methylenetetrahydromethanopterin + Glycine + H2O (R09099, EC 2.1.2.1). Catalysed by glycine hydroxymethyltransferase: EQG70_13340, EQG70_16530.
* D-Glycerate <=> 2-Hydroxy-3-oxopropanoate. D-Glycerate + NAD+ <=> 2-Hydroxy-3-oxopropanoate + NADH + H+ (R01745, EC 1.1.1.60). Catalysed by 2-hydroxy-3-oxopropionate reductase: EQG70_15705.
* D-Glycerate <=> 2-Hydroxy-3-oxopropanoate. D-Glycerate + NADP+ <=> 2-Hydroxy-3-oxopropanoate + NADPH + H+ (R01747, EC 1.1.1.60). Catalysed by 2-hydroxy-3-oxopropionate reductase: EQG70_15705.
* Chitin <=> N-Acetyl-D-glucosamine. Chitin + H2O <=> N-Acetyl-D-glucosamine + Chitin (R01206, EC 3.2.1.14). Catalysed by chitinase: EQG70_12795.
* Chitin <=> Chitobiose. Chitin + H2O <=> Chitobiose + Chitin (R02334, EC 3.2.1.14). Catalysed by chitinase: EQG70_12795.
* Uroporphyrinogen I <=> Coproporphyrinogen I. Uroporphyrinogen I <=> Coproporphyrinogen I + 4 CO2 (R04972, EC 4.1.1.37). Catalysed by uroporphyrinogen decarboxylase: hemE.
* Protoporphyrin <=> Magnesium protoporphyrin. ATP + Protoporphyrin + Magnesium cation + H2O <=> ADP + Orthophosphate + Magnesium protoporphyrin + 2 H+ (R03877, EC 6.6.1.1). Catalysed by magnesium chelatase subunit I: EQG70_17785.
* Heme <=> Heme O. Heme + H2O + trans,trans-Farnesyl diphosphate <=> Heme O + Diphosphate (R07411, EC 2.5.1.141). Catalysed by heme o synthase: EQG70_10410.
* Heme O <=> Heme A. Heme O + H2O + 2 Acceptor <=> Heme A + 2 Reduced acceptor (R07412, EC 1.17.99.9). Catalysed by heme a synthase: EQG70_10400.
* Hydroxyproline <=> L-1-Pyrroline-3-hydroxy-5-carboxylate. Hydroxyproline + NAD+ <=> L-1-Pyrroline-3-hydroxy-5-carboxylate + NADH + H+ (R03291, EC 1.5.1.2). Catalysed by pyrroline-5-carboxylate reductase: EQG70_05170.
* Hydroxyproline <=> L-1-Pyrroline-3-hydroxy-5-carboxylate. Hydroxyproline + NADP+ <=> L-1-Pyrroline-3-hydroxy-5-carboxylate + NADPH + H+ (R03293, EC 1.5.1.2). Catalysed by pyrroline-5-carboxylate reductase: EQG70_05170.
* alpha-D-Ribose 1-phosphate <=> D-Ribose 5-phosphate (R01057, EC 5.4.2.2). Catalysed by phosphoglucomutase: EQG70_14500.
* UMP <=> UTP. UTP + H2O <=> UMP + Diphosphate (R00662, EC 3.6.1.-). Catalysed by nucleoside triphosphate pyrophosphatase: EQG70_12280.
* UMP <=> Uridine. UMP + H2O <=> Uridine + Orthophosphate (R00963, EC 3.1.3.5). Catalysed by 5'-nucleotidase: EQG70_14090, EQG70_14095; 5'-nucleotidase: EQG70_09020.
* UMP <=> Uracil. UMP + Diphosphate <=> Uracil + 5-Phospho-alpha-D-ribose 1-diphosphate (R00966, EC 2.4.2.9). Catalysed by uracil phosphoribosyltransferase: EQG70_03915; pyrimidine operon attenuation protein / uracil phosphoribosyltransferase: pyrR (EQG70_09400).
* Thiamin diphosphate <=> Thiamin monophosphate. Thiamin diphosphate + H2O <=> Thiamin monophosphate + Orthophosphate (R00615, EC 3.6.1.-). Catalysed by ribosome biogenesis GTPase / thiamine phosphate phosphatase: EQG70_06945.
* Thiamin diphosphate <=> Thiamin triphosphate. Thiamin diphosphate + ADP <=> Thiamin triphosphate + AMP (R11319, EC 2.7.4.3). Catalysed by adenylate kinase: EQG70_05910.
* Inositol 1-phosphate <=> myo-Inositol. Inositol 1-phosphate + H2O <=> myo-Inositol + Orthophosphate (R01185, EC 3.1.3.25). Catalysed by myo-inositol-1(or 4)-monophosphatase: EQG70_12165.
* myo-Inositol <=> 2,4,6/3,5-Pentahydroxycyclohexanone. myo-Inositol + NAD+ <=> 2,4,6/3,5-Pentahydroxycyclohexanone + NADH + H+ (R01183, EC 1.1.1.18). Catalysed by myo-inositol 2-dehydrogenase / D-chiro-inositol 1-dehydrogenase: iolG (EQG70_02240), EQG70_02245, EQG70_10670, EQG70_13500, EQG70_13555.
* 2,4,6/3,5-Pentahydroxycyclohexanone <=> 3D-3,5/4-Trihydroxycyclohexane-1,2-dione. 2,4,6/3,5-Pentahydroxycyclohexanone <=> 3D-3,5/4-Trihydroxycyclohexane-1,2-dione + H2O (R02782, EC 4.2.1.44). Catalysed by inosose dehydratase: EQG70_13585.
* 3D-3,5/4-Trihydroxycyclohexane-1,2-dione <=> 5-Deoxy-D-glucuronate. 3D-3,5/4-Trihydroxycyclohexane-1,2-dione + H2O <=> 5-Deoxy-D-glucuronate (R08603, EC 3.7.1.22). Catalysed by 3D-(3,5/4)-trihydroxycyclohexane-1,2-dione acylhydrolase (decyclizing): iolD (EQG70_13565).
* 5-Deoxy-D-glucuronate <=> 2-Deoxy-5-keto-D-gluconic acid (R08503, EC 5.3.1.30). Catalysed by 5-deoxy-glucuronate isomerase: iolB (EQG70_13525).
* Menaquinone <=> Menaquinol. Menaquinone + H+ + NADH <=> Menaquinol + NAD+ (R02964, EC 1.6.5.2). Catalysed by NAD(P)H dehydrogenase (quinone): EQG70_10565.
* 4-Hydroxybenzoate <=> 4-Hydroxybenzaldehyde. 4-Hydroxybenzaldehyde + NAD+ + H2O <=> 4-Hydroxybenzoate + NADH + H+ (R01293, EC 1.2.1.28). Catalysed by benzaldehyde dehydrogenase (NAD): EQG70_02635.
* 3,4-Dihydroxybenzoate <=> 4-Carboxy-2-hydroxymuconate semialdehyde. 3,4-Dihydroxybenzoate + Oxygen <=> 4-Carboxy-2-hydroxymuconate semialdehyde (R01632, EC 1.13.11.8). Catalysed by protocatechuate 4,5-dioxygenase, beta chain: EQG70_17000.
* 4-Hydroxybenzoate <=> 3,4-Dihydroxybenzoate. 4-Hydroxybenzoate + Oxygen + NADPH + H+ <=> 3,4-Dihydroxybenzoate + NADP+ + H2O (R01298, EC 1.14.13.2). Catalysed by p-hydroxybenzoate 3-monooxygenase: EQG70_05730.
* 2-Polyprenyl-6-methoxy-1,4-benzoquinone <=> 2-Polyprenyl-3-methyl-6-methoxy-1,4-benzoquinone. 2-Polyprenyl-6-methoxy-1,4-benzoquinone + S-Adenosyl-L-methionine <=> 2-Polyprenyl-3-methyl-6-methoxy-1,4-benzoquinone + S-Adenosyl-L-homocysteine (R08774). Catalysed by demethylmenaquinone methyltransferase / 2-methoxy-6-polyprenyl-1,4-benzoquinol methylase: EQG70_05395.
* Links Ubiquinol and Ubiquinone. 2 Ubiquinol + Oxygen + 4 H+ <=> 2 Ubiquinone + 2 H2O + 4 H+ (R11325, EC 7.1.1.7). Catalysed by cytochrome bd ubiquinol oxidase subunit I: EQG70_01470; cytochrome bd ubiquinol oxidase subunit II: cydB (EQG70_01475).
* meso-2,6-Diaminoheptanedioate <=> UDP-N-acetylmuramoyl-L-alanyl-gamma-D-glutamyl-meso-2,6-diaminopimelate. ATP + UDP-N-acetylmuramoyl-L-alanyl-D-glutamate + meso-2,6-Diaminoheptanedioate <=> ADP + Orthophosphate + UDP-N-acetylmuramoyl-L-alanyl-gamma-D-glutamyl-meso-2,6-diaminopimelate (R02788, EC 6.3.2.13). Catalysed by UDP-N-acetylmuramoyl-L-alanyl-D-glutamate--2,6-diaminopimelate ligase: EQG70_11255.
* UDP-N-acetylmuramoyl-L-alanyl-gamma-D-glutamyl-meso-2,6-diaminopimelate <=> UDP-N-acetylmuramoyl-L-alanyl-D-glutamyl-6-carboxy-L-lysyl-D-alanyl-D-alanine. ATP + UDP-N-acetylmuramoyl-L-alanyl-gamma-D-glutamyl-meso-2,6-diaminopimelate + D-Alanyl-D-alanine <=> ADP + Orthophosphate + UDP-N-acetylmuramoyl-L-alanyl-D-glutamyl-6-carboxy-L-lysyl-D-alanyl-D-alanine (R04617, EC 6.3.2.10). Catalysed by UDP-N-acetylmuramoyl-tripeptide--D-alanyl-D-alanine ligase: murF (EQG70_11250).
* UDP-N-acetylmuramoyl-L-alanyl-D-glutamyl-6-carboxy-L-lysyl-D-alanyl-D-alanine <=> Undecaprenyl-diphospho-N-acetylmuramoyl-L-alanyl-D-glutamyl-meso-2,6-diaminopimeloyl-D-alanyl-D-alanine. UDP-N-acetylmuramoyl-L-alanyl-D-glutamyl-6-carboxy-L-lysyl-D-alanyl-D-alanine + di-trans,poly-cis-Undecaprenyl phosphate <=> UMP + Undecaprenyl-diphospho-N-acetylmuramoyl-L-alanyl-D-glutamyl-meso-2,6-diaminopimeloyl-D-alanyl-D-alanine (R05630, EC 2.7.8.13). Catalysed by phospho-N-acetylmuramoyl-pentapeptide-transferase: EQG70_11245.
* Undecaprenyl-diphospho-N-acetylmuramoyl-L-alanyl-D-glutamyl-meso-2,6-diaminopimeloyl-D-alanyl-D-alanine <=> Undecaprenyl-diphospho-N-acetylmuramoyl-(N-acetylglucosamine)-L-alanyl-D-glutamyl-meso-2,6-diaminopimeloyl-D-alanyl-D-alanine. Undecaprenyl-diphospho-N-acetylmuramoyl-L-alanyl-D-glutamyl-meso-2,6-diaminopimeloyl-D-alanyl-D-alanine + UDP-N-acetyl-alpha-D-glucosamine <=> Undecaprenyl-diphospho-N-acetylmuramoyl-(N-acetylglucosamine)-L-alanyl-D-glutamyl-meso-2,6-diaminopimeloyl-D-alanyl-D-alanine + UDP (R05032, EC 2.4.1.227). Catalysed by UDP-N-acetylglucosamine--N-acetylmuramyl-(pentapeptide) pyrophosphoryl-undecaprenol N-acetylglucosamine transferase: murG (EQG70_11230).
* Sucrose <=> D-Glucose + D-Fructose. Sucrose + H2O <=> D-Fructose + D-Glucose (R00801, EC 3.2.1.10, 3.2.1.20, 3.2.1.26). Catalysed by oligo-1,6-glucosidase: EQG70_05110; alpha-glucosidase: EQG70_03055, EQG70_16675; beta-fructofuranosidase: EQG70_16720.
* Sucrose <=> D-Fructose. Sucrose + Amylose <=> D-Fructose + Amylose (R01823, EC 2.4.1.4). Catalysed by amylosucrase: EQG70_00295.
* alpha,alpha-Trehalose <=> D-Glucose. alpha,alpha-Trehalose + Orthophosphate <=> D-Glucose + beta-D-Glucose 1-phosphate (R02727, EC 2.4.1.64). Catalysed by alpha,alpha-trehalose phosphorylase: EQG70_03130.
* UDP-glucose <=> alpha,alpha'-Trehalose 6-phosphate. UDP-glucose + alpha-D-Glucose 6-phosphate <=> UDP + alpha,alpha'-Trehalose 6-phosphate (R02737, EC 2.4.1.15). Catalysed by trehalose 6-phosphate synthase: EQG70_13860.
* alpha,alpha'-Trehalose 6-phosphate <=> alpha,alpha-Trehalose. alpha,alpha'-Trehalose 6-phosphate + H2O <=> alpha,alpha-Trehalose + Orthophosphate (R02778, EC 3.1.3.12). Catalysed by trehalose 6-phosphate phosphatase: otsB (EQG70_13865).
* Cellobiose <=> D-Glucose. Cellobiose + H2O <=> 2 D-Glucose (R00306, EC 3.2.1.21). Catalysed by beta-glucosidase: EQG70_02455; beta-glucosidase: EQG70_14665.
* Cellodextrin <=> Cellobiose. Cellodextrin + (n-2) H2O <=> (n-2) D-Glucose + Cellobiose (R02887, EC 3.2.1.21). Catalysed by beta-glucosidase: EQG70_02455; beta-glucosidase: EQG70_14665.
* beta-D-Glucoside <=> D-Glucose. beta-D-Glucoside + H2O <=> D-Glucose + ROH (R03527, EC 3.2.1.21). Catalysed by beta-glucosidase: EQG70_02455; beta-glucosidase: EQG70_14665.
* D-Glucuronolactone <=> D-Glucarate. D-Glucuronolactone + NAD+ + 2 H2O <=> D-Glucarate + NADH + H+ (R02957, EC 1.2.1.3). Catalysed by aldehyde dehydrogenase (NAD+): EQG70_08090.
* D-Glucarate <=> 5-Dehydro-4-deoxy-D-glucarate. D-Glucarate <=> 5-Dehydro-4-deoxy-D-glucarate + H2O (R02752, EC 4.2.1.40). Catalysed by glucarate dehydratase: gudD (EQG70_16280).
* 5-Dehydro-4-deoxy-D-glucarate <=> 2,5-Dioxopentanoate. 5-Dehydro-4-deoxy-D-glucarate <=> 2,5-Dioxopentanoate + H2O + CO2 (R02279, EC 4.2.1.41). Catalysed by 5-dehydro-4-deoxyglucarate dehydratase: kdgD (EQG70_16270).
* D-Glucarate <=> 2-Dehydro-3-deoxy-D-glucarate. D-Glucarate <=> 2-Dehydro-3-deoxy-D-glucarate + H2O (R08056, EC 4.2.1.40). Catalysed by glucarate dehydratase: gudD.
* L-Xylulose <=> L-Xylulose 1-phosphate. ATP + L-Xylulose <=> ADP + L-Xylulose 1-phosphate (R01902, EC 2.7.1.5). Catalysed by rhamnulokinase: EQG70_02450.
* L-Arabinose <=> L-Ribulose (R01761, EC 5.3.1.4). Catalysed by L-arabinose isomerase: EQG70_16830.
* O-Succinyl-L-homoserine <=> 2-Oxobutanoate. O-Succinyl-L-homoserine + H2O <=> 2-Oxobutanoate + Succinate + Ammonia (R00999, EC 2.5.1.48). Catalysed by cystathionine gamma-synthase: EQG70_14005, EQG70_15325.
* O-Succinyl-L-homoserine <=> L-Homocysteine. O-Succinyl-L-homoserine + Hydrogen sulfide <=> L-Homocysteine + Succinate (R01288, EC 2.5.1.48). Catalysed by cystathionine gamma-synthase: EQG70_14005, EQG70_15325.
* Toluate <=> cis-1,2-Dihydroxy-4-methylcyclohexa-3,5-diene-1-carboxylate. Toluate + Oxygen + NADPH + H+ <=> cis-1,2-Dihydroxy-4-methylcyclohexa-3,5-diene-1-carboxylate + NADP+ (R05291, EC 1.14.12.-). Catalysed by benzoate/toluate 1,2-dioxygenase subunit alpha: benA; benzoate/toluate 1,2-dioxygenase subunit beta: benB; benzoate/toluate 1,2-dioxygenase reductase component: EQG70_04350.
* cis-1,2-Dihydroxy-4-methylcyclohexa-3,5-diene-1-carboxylate <=> 4-Methylcatechol. cis-1,2-Dihydroxy-4-methylcyclohexa-3,5-diene-1-carboxylate + NADP+ <=> 4-Methylcatechol + CO2 + NADPH + H+ (R05293, EC 1.3.1.67). Catalysed by dihydroxycyclohexadiene carboxylate dehydrogenase: EQG70_04345.
* Indole-3-acetaldehyde <=> Indole-3-acetate. Indole-3-acetaldehyde + NAD+ + H2O <=> Indole-3-acetate + NADH + H+ (R02678, EC 1.2.1.3). Catalysed by aldehyde dehydrogenase (NAD+): EQG70_08090.
* (Indol-3-yl)acetamide <=> Indole-3-acetate. (Indol-3-yl)acetamide + H2O <=> Indole-3-acetate + Ammonia (R03096, EC 3.5.1.4, 3.5.1.-). Catalysed by amidase: EQG70_00550, EQG70_02255, EQG70_14490; indoleacetamide hydrolase: EQG70_17870.
* Phenylacetyl-CoA <=> Phenylacetic acid. Phenylacetyl-CoA + H2O <=> Phenylacetic acid + CoA (R09840, EC 3.1.2.-). Catalysed by acyl-CoA thioesterase: EQG70_03380.
* 3-Oxoadipyl-CoA <=> 3-Oxoadipate. Succinyl-CoA + 3-Oxoadipate <=> Succinate + 3-Oxoadipyl-CoA (R02990, EC 2.8.3.6). Catalysed by 3-oxoadipate CoA-transferase, alpha subunit: EQG70_05765; 3-oxoadipate CoA-transferase, beta subunit: EQG70_05770.
* 3-Oxoadipate <=> 2-Maleylacetate. 3-Oxoadipate + NAD+ <=> 2-Maleylacetate + NADH + H+ (R02988, EC 1.3.1.32). Catalysed by maleylacetate reductase: EQG70_02220.
* 3-Oxoadipate <=> 2-Maleylacetate. 3-Oxoadipate + NADP+ <=> 2-Maleylacetate + NADPH + H+ (R02989, EC 1.3.1.32). Catalysed by maleylacetate reductase: EQG70_02220.
* 3-Hydroxyanthranilate <=> Cinnavalininate. 2 3-Hydroxyanthranilate + 4 Oxygen <=> Cinnavalininate + 2 Superoxide + 2 Hydrogen peroxide + 2 H+ (R02670, EC 1.11.1.21, 1.11.1.6). Catalysed by catalase: EQG70_11585, EQG70_14910; catalase-peroxidase: katG.
* Nicotinate D-ribonucleotide <=> Nicotinate. Nicotinate D-ribonucleotide + Diphosphate + ADP + Orthophosphate <=> Nicotinate + 5-Phospho-alpha-D-ribose 1-diphosphate + ATP + H2O + H+ (R01724, EC 6.3.4.21). Catalysed by nicotinate phosphoribosyltransferase: EQG70_07220.
* Nicotinate <=> Nicotinamide. Nicotinamide + H2O <=> Nicotinate + Ammonia (R01268, EC 3.5.1.19). Catalysed by nicotinamidase/pyrazinamidase: EQG70_07215.
* Nicotinate D-ribonucleotide <=> Deamino-NAD+. Deamino-NAD+ + H2O <=> AMP + Nicotinate D-ribonucleotide (R03004, EC 3.6.1.22). Catalysed by NAD+ diphosphatase: EQG70_06590.
* Nicotinate D-ribonucleotide <=> Nicotinate D-ribonucleoside. Nicotinate D-ribonucleotide + H2O <=> Nicotinate D-ribonucleoside + Orthophosphate (R03346, EC 3.1.3.5). Catalysed by 5'-nucleotidase: EQG70_14090, EQG70_14095; 5'-nucleotidase: EQG70_09020.
* Nicotinate D-ribonucleoside <=> Nicotinate. Nicotinate D-ribonucleoside + Orthophosphate <=> Nicotinate + alpha-D-Ribose 1-phosphate + H+ (R02295, EC 2.4.2.1). Catalysed by purine-nucleoside phosphorylase: EQG70_12335.
* NAD+ <=> NADP+. ATP + NAD+ <=> ADP + NADP+ (R00104, EC 2.7.1.23). Catalysed by NAD+ kinase: EQG70_11490.
* NAD+ <=> Nicotinamide. NAD+ + Histone N6-acetyl-L-lysine + H2O <=> Nicotinamide + Histone-L-lysine + O-Acetyl-ADP-ribose + H+ (R10633, EC 2.3.1.286). Catalysed by NAD-dependent protein deacetylase/lipoamidase: EQG70_00150.
* NAD+ <=> Nicotinamide. NAD+ + Protein N6-acetyl-L-lysine + H2O <=> Nicotinamide + Protein lysine + O-Acetyl-ADP-ribose + H+ (R10634, EC 2.3.1.286). Catalysed by NAD-dependent protein deacetylase/lipoamidase: EQG70_00150.
* dGDP <=> dGTP. dGTP + Pyruvate <=> dGDP + Phosphoenolpyruvate (R01858, EC 2.7.1.40). Catalysed by pyruvate kinase: EQG70_04210, pyk.
* dGDP <=> dGMP. ATP + dGMP <=> ADP + dGDP (R02090, EC 2.7.4.8). Catalysed by guanylate kinase: EQG70_09440.
* dCDP <=> dCMP. ATP + dCMP <=> ADP + dCDP (R01665, EC 2.7.4.25). Catalysed by CMP/dCMP kinase: cmk.
* Links Enzyme N6-(lipoyl)lysine + 4-Methyl-2-oxopentanoate and [Dihydrolipoyllysine-residue (2-methylpropanoyl)transferase] S-(3-methylbutanoyl)dihydrolipoyllysine. 4-Methyl-2-oxopentanoate + Enzyme N6-(lipoyl)lysine <=> [Dihydrolipoyllysine-residue (2-methylpropanoyl)transferase] S-(3-methylbutanoyl)dihydrolipoyllysine + CO2 (R01702, EC 1.2.4.4). Catalysed by 2-oxoisovalerate dehydrogenase E1 component subunit alpha: EQG70_04270, EQG70_15340; 2-oxoisovalerate dehydrogenase E1 component subunit beta: EQG70_04275, EQG70_15345.
* L-Alanine <=> Pyruvate. L-Alanine + NAD+ + H2O <=> Pyruvate + Ammonia + NADH + H+ (R00396, EC 1.4.1.1). Catalysed by alanine dehydrogenase: ald (EQG70_01065), ald (EQG70_03275).
* L-Alanine <=> D-Alanine (R00401, EC 5.1.1.1). Catalysed by alanine racemase: alr (EQG70_06055), EQG70_09705.
* (1R,6S)-1,6-Dihydroxycyclohexa-2,4-diene-1-carboxylate <=> Benzoate. Benzoate + NADPH + H+ + Oxygen <=> (1R,6S)-1,6-Dihydroxycyclohexa-2,4-diene-1-carboxylate + NADP+ (R05622, EC 1.14.12.10). Catalysed by benzoate/toluate 1,2-dioxygenase subunit alpha: benA; benzoate/toluate 1,2-dioxygenase subunit beta: benB; benzoate/toluate 1,2-dioxygenase reductase component: EQG70_04350.
* 2,3-Dihydroxytoluene <=> 2-Hydroxy-6-keto-2,4-heptadienoate. 2,3-Dihydroxytoluene + Oxygen <=> 2-Hydroxy-6-keto-2,4-heptadienoate (R04089, EC 1.13.11.2). Catalysed by catechol 2,3-dioxygenase: EQG70_17560; catechol 2,3-dioxygenase: EQG70_01130.
* Formate <=> CO2. Formate + NAD+ <=> H+ + CO2 + NADH (R00519, EC 1.17.1.9). Catalysed by formate dehydrogenase major subunit: EQG70_16420, EQG70_16425; formate dehydrogenase iron-sulfur subunit: EQG70_16430.
* 4-Guanidinobutanamide <=> 4-Guanidinobutanoate. 4-Guanidinobutanamide + H2O <=> 4-Guanidinobutanoate + Ammonia (R03180, EC 3.5.1.4). Catalysed by amidase: EQG70_00550, EQG70_02255, EQG70_14490.
* 5-Guanidino-2-oxopentanoate <=> 4-Guanidinobutanal. 5-Guanidino-2-oxopentanoate <=> 4-Guanidinobutanal + CO2 (R03178, EC 4.1.1.75). Catalysed by 5-guanidino-2-oxopentanoate decarboxylase: EQG70_15495.
* Indole <=> L-Tryptophan. L-Serine + Indole <=> L-Tryptophan + H2O (R00674, EC 4.2.1.20). Catalysed by tryptophan synthase alpha chain: EQG70_10765; tryptophan synthase beta chain: trpB.
* 3-Dehydroshikimate <=> Shikimate. Shikimate + NAD+ <=> 3-Dehydroshikimate + NADH + H+ (R06847, EC 1.1.1.24). Catalysed by quinate/shikimate dehydrogenase (NAD+): EQG70_04025.
* Pyridoxamine phosphate <=> Pyridoxamine. ATP + Pyridoxamine <=> ADP + Pyridoxamine phosphate (R02493, EC 2.7.1.35). Catalysed by pyridoxine kinase: EQG70_03745.
* D-Gluconic acid <=> 6-Phospho-D-gluconate. ATP + D-Gluconic acid <=> ADP + 6-Phospho-D-gluconate (R01737, EC 2.7.1.12). Catalysed by gluconokinase: EQG70_03535, EQG70_17680.
* O-Phospho-L-serine <=> L-Cysteine. O-Phospho-L-serine + Hydrogen sulfide <=> L-Cysteine + Orthophosphate (R07274, EC 2.5.1.47). Catalysed by cysteine synthase: cysK.
* Thymine <=> Thymidine. Thymidine + Orthophosphate <=> Thymine + 2-Deoxy-D-ribose 1-phosphate (R01570, EC 2.4.2.4). Catalysed by thymidine phosphorylase: EQG70_13250.
* Thymidine <=> dTMP. ATP + Thymidine <=> ADP + dTMP (R01567, EC 2.7.1.21). Catalysed by thymidine kinase: EQG70_09900.
* dTTP <=> dTMP. dTTP + H2O <=> dTMP + Diphosphate (R11323, EC 3.6.1.-). Catalysed by nucleoside triphosphate pyrophosphatase: EQG70_12280.
* Thymidine <=> dTMP. dTMP + H2O <=> Thymidine + Orthophosphate (R01569, EC 3.1.3.5). Catalysed by 5'-nucleotidase: EQG70_14090, EQG70_14095; 5'-nucleotidase: EQG70_09020.
* Biotin <=> Biotinyl-5'-AMP. ATP + Biotin <=> Diphosphate + Biotinyl-5'-AMP (R01074, EC 6.3.4.15). Catalysed by BirA family transcriptional regulator, biotin operon repressor / biotin---[acetyl-CoA-carboxylase] ligase: EQG70_12230.
* Biotinyl-5'-AMP <=> Holo-[carboxylase]. Biotinyl-5'-AMP + Apo-[carboxylase] <=> AMP + Holo-[carboxylase] (R05145, EC 6.3.4.15). Catalysed by BirA family transcriptional regulator, biotin operon repressor / biotin---[acetyl-CoA-carboxylase] ligase: EQG70_12230.
* (S)-Ureidoglycine <=> (S)-Ureidoglycolate. (S)-Ureidoglycine + H2O <=> (S)-Ureidoglycolate + Ammonia (R05554, EC 3.5.3.26). Catalysed by (S)-ureidoglycine aminohydrolase: EQG70_15695.
* Urea <=> Urea-1-carboxylate. ATP + Urea + HCO3- <=> ADP + Orthophosphate + Urea-1-carboxylate (R00774, EC 6.3.4.6). Catalysed by urea/guanidine carboxylase: EQG70_16920.
* Urea <=> HCO3-. Urea + 2 H2O <=> HCO3- + 2 Ammonia (R13420, EC 3.5.1.5). Catalysed by urease subunit alpha: ureC (EQG70_15545); urease subunit beta: EQG70_15540; urease subunit gamma: EQG70_15535.
* HCO3- <=> CO2. HCO3- + H+ <=> CO2 + H2O (R10092, EC 4.2.1.1). Catalysed by carbonic anhydrase: EQG70_09145, EQG70_13015.
* ADP-glucose <=> alpha-Maltose 1-phosphate. ADP-glucose + D-Glucose 1-phosphate <=> ADP + alpha-Maltose 1-phosphate (R11530, EC 2.4.1.342). Catalysed by alpha-maltose-1-phosphate synthase: EQG70_05535, glgA (EQG70_10020).
* alpha-Maltose 1-phosphate <=> Amylose. alpha-Maltose 1-phosphate + Amylose(n) <=> Orthophosphate + Amylose(n+2) (R09994, EC 2.4.99.16). Catalysed by starch synthase (maltosyl-transferring): EQG70_13940.
* Starch <=> Dextrin. Starch <=> Dextrin + Maltose (R02112, EC 3.2.1.1). Catalysed by maltose alpha-D-glucosyltransferase / alpha-amylase: treS (EQG70_13935).
* Maltodextrin <=> Maltose. Maltodextrin + H2O <=> Maltose (R11262, EC 3.2.1.1). Catalysed by maltose alpha-D-glucosyltransferase / alpha-amylase: treS.
* Maltose <=> D-Glucose. Maltose + H2O <=> 2 D-Glucose (R00028, EC 3.2.1.20). Catalysed by alpha-glucosidase: EQG70_03055, EQG70_16675.
* Maltose <=> alpha,alpha-Trehalose (R01557, EC 5.4.99.16). Catalysed by maltose alpha-D-glucosyltransferase / alpha-amylase: treS.
* Maltose <=> D-Glucose. Amylose + n D-Glucose <=> n Maltose (R05196, EC 2.4.1.25). Catalysed by 4-alpha-glucanotransferase: malQ.
* Tetrahydrobiopterin <=> 7,8-Dihydrobiopterin. Tetrahydrobiopterin + NADP+ <=> 7,8-Dihydrobiopterin + NADPH + H+ (R11765, EC 1.5.1.3). Catalysed by dihydrofolate reductase: EQG70_05605.
* Naringenin <=> Naringenin 7-O-beta-D-glucoside. Naringenin 7-O-beta-D-glucoside + H2O <=> Naringenin + beta-D-Glucose (R13081, EC 3.2.1.21). Catalysed by beta-glucosidase: EQG70_02455; beta-glucosidase: EQG70_14665.
* L-2,4-Diaminobutanoate <=> 1,3-Diaminopropane. L-2,4-Diaminobutanoate <=> 1,3-Diaminopropane + CO2 (R07650, EC 4.1.1.86). Catalysed by L-2,4-diaminobutyrate decarboxylase: EQG70_16050.
* (S)-4-Hydroxymandelonitrile <=> Dhurrin. Dhurrin + H2O <=> (S)-4-Hydroxymandelonitrile + beta-D-Glucose (R10035, EC 3.2.1.21). Catalysed by beta-glucosidase: EQG70_02455; beta-glucosidase: EQG70_14665.
* Reduced FMN <=> FMN. Reduced FMN + NADP+ <=> FMN + NADPH + H+ (R05706, EC 1.5.1.38). Catalysed by FMN reductase: EQG70_02880.
* L-Ribulose 5-phosphate <=> L-Ribulose. ATP + L-Ribulose <=> ADP + L-Ribulose 5-phosphate (R02439, EC 2.7.1.16). Catalysed by L-ribulokinase: araB.
* Formaldehyde <=> Formate. Formaldehyde + NAD+ + H2O <=> Formate + NADH + H+ (R00604, EC 1.2.1.46). Catalysed by glutathione-independent formaldehyde dehydrogenase: EQG70_02060, fdhA (EQG70_08080).
* 5-Oxoproline <=> L-Glutamate. ATP + 5-Oxoproline + 2 H2O <=> ADP + Orthophosphate + L-Glutamate (R00251, EC 3.5.2.9). Catalysed by 5-oxoprolinase (ATP-hydrolysing) subunit A: EQG70_16345, pxpA (EQG70_16905).
* Propanoate <=> Propanoyl-CoA. ATP + Propanoate + CoA <=> AMP + Diphosphate + Propanoyl-CoA (R00925, EC 6.2.1.1, 6.2.1.17). Catalysed by acetyl-CoA synthetase: EQG70_03585, acs, EQG70_14160; propionyl-CoA synthetase: prpE (EQG70_11440).
* Propanoate <=> Propanoyl phosphate. ATP + Propanoate <=> ADP + Propanoyl phosphate (R01353, EC 2.7.2.1). Catalysed by acetate kinase: EQG70_02895.
* D-Tagatose 6-phosphate <=> D-Tagatose 1,6-bisphosphate. D-Tagatose 6-phosphate + ATP <=> D-Tagatose 1,6-bisphosphate + ADP (R03236, EC 2.7.1.11). Catalysed by ATP-dependent phosphofructokinase / diphosphate-dependent phosphofructokinase: EQG70_05650.
* myo-Inositol 4-phosphate <=> myo-Inositol. myo-Inositol 4-phosphate + H2O <=> myo-Inositol + Orthophosphate (R01186, EC 3.1.3.25). Catalysed by myo-inositol-1(or 4)-monophosphatase: EQG70_12165.
* Glycerone <=> Glycerone phosphate. Phosphoenolpyruvate + Glycerone <=> Pyruvate + Glycerone phosphate (R01012, EC 2.7.1.121). Catalysed by phosphoenolpyruvate---glycerone phosphotransferase subunit DhaK: dhaK (EQG70_05285); phosphoenolpyruvate---glycerone phosphotransferase subunit DhaL: dhaL (EQG70_05280).
* Glycerone <=> Glycerol. Glycerol + NAD+ <=> Glycerone + NADH + H+ (R01034, EC 1.1.1.6). Catalysed by glycerol dehydrogenase: EQG70_06905.
* Putrescine <=> 4-Aminobutyraldehyde. Putrescine + Oxygen + H2O <=> 4-Aminobutyraldehyde + Ammonia + Hydrogen peroxide (R01151, EC 1.4.3.10). Catalysed by putrescine oxidase: EQG70_02605.
* 4-Aminobutyraldehyde <=> 4-Aminobutanoate. 4-Aminobutyraldehyde + NADP+ + H2O <=> 4-Aminobutanoate + NADPH + H+ (R01986, EC 1.2.1.3). Catalysed by aldehyde dehydrogenase (NAD+): EQG70_08090.
* 4-Aminobutyraldehyde <=> 4-Aminobutanoate. 4-Aminobutyraldehyde + NAD+ + H2O <=> 4-Aminobutanoate + NADH + H+ (R02549, EC 1.2.1.19, 1.2.1.3). Catalysed by aldehyde dehydrogenase (NAD+): EQG70_08090; aminobutyraldehyde dehydrogenase: EQG70_02125.
* 3,4-Dihydroxymandelaldehyde <=> 3,4-Dihydroxyphenylethyleneglycol. 3,4-Dihydroxyphenylethyleneglycol + NAD+ <=> 3,4-Dihydroxymandelaldehyde + NADH + H+ (R04880, EC 1.1.1.1). Catalysed by alcohol dehydrogenase, propanol-preferring: adhP, EQG70_16005.
* Creatine <=> Sarcosine. Creatine + H2O <=> Sarcosine + Urea (R01566, EC 3.5.3.3). Catalysed by creatinase: EQG70_01845, EQG70_16520.
* Creatinine <=> Creatine. Creatinine + H2O <=> Creatine (R01884, EC 3.5.2.10). Catalysed by creatinine amidohydrolase: EQG70_16515.
* L-Glutamate 5-semialdehyde <=> L-Glutamate. L-Glutamate 5-semialdehyde + NAD+ + H2O <=> L-Glutamate + NADH + H+ (R00245, EC 1.2.1.88). Catalysed by RHH-type transcriptional regulator, proline utilization regulon repressor / proline dehydrogenase / delta 1-pyrroline-5-carboxylate dehydrogenase: EQG70_02795, EQG70_03835.
* D-Galactose <=> D-Tagatose (R13545, EC 5.3.1.4). Catalysed by L-arabinose isomerase: EQG70_16830.
* UDP-L-arabinose <=> UDP-L-arabinofuranose (R09009, EC 5.4.99.9). Catalysed by UDP-galactopyranose mutase: glf.
* Raffinose <=> Melibiose. Raffinose + H2O <=> Melibiose + D-Fructose (R02410, EC 3.2.1.26). Catalysed by beta-fructofuranosidase: EQG70_16720.
* Stachyose <=> D-Gal alpha 1->6D-Gal alpha 1->6D-Glucose. Stachyose + H2O <=> D-Gal alpha 1->6D-Gal alpha 1->6D-Glucose + D-Fructose (R03635, EC 3.2.1.26). Catalysed by beta-fructofuranosidase: EQG70_16720.
* sn-Glycerol 3-phosphate <=> Glycerol. sn-Glycerol 3-phosphate + H2O <=> Glycerol + Orthophosphate (R00841, EC 3.1.3.21). Catalysed by glycerol-1-phosphatase: EQG70_11505.
* sn-Glycerol 3-phosphate <=> Glycerone phosphate. sn-Glycerol 3-phosphate + NAD+ <=> Glycerone phosphate + NADH + H+ (R00842, EC 1.1.1.94). Catalysed by glycerol-3-phosphate dehydrogenase (NAD(P)+): EQG70_07505.
* sn-Glycerol 3-phosphate <=> Glycerone phosphate. sn-Glycerol 3-phosphate + NADP+ <=> Glycerone phosphate + NADPH + H+ (R00844, EC 1.1.1.94). Catalysed by glycerol-3-phosphate dehydrogenase (NAD(P)+): EQG70_07505.
* sn-Glycerol 3-phosphate <=> Glycerol. ATP + Glycerol <=> ADP + sn-Glycerol 3-phosphate (R00847, EC 2.7.1.30). Catalysed by glycerol kinase: glpK (EQG70_09330).
* sn-Glycerol 3-phosphate <=> Glycerone phosphate. sn-Glycerol 3-phosphate + FAD <=> Glycerone phosphate + FADH2 (R00848, EC 1.1.5.3). Catalysed by glycerol-3-phosphate dehydrogenase: EQG70_09320.
* Acylglycerone phosphate <=> O-Alkylglycerone phosphate. Acylglycerone phosphate + Long-chain alcohol <=> O-Alkylglycerone phosphate + Long-chain acid anion (R04311, EC 2.5.1.26). Catalysed by alkyldihydroxyacetonephosphate synthase: EQG70_13910.
* 1,2-Diacyl-sn-glycerol <=> Phosphatidate. ATP + 1,2-Diacyl-sn-glycerol <=> ADP + Phosphatidate (R02240, EC 2.7.1.107). Catalysed by diacylglycerol kinase (ATP): EQG70_06995, EQG70_14440.

The pathway described above: Metabolic pathways - Kocuria rosea
KEGG pathway krs01100
